A KEGG organism pathway
Organism: Bifidobacterium longum DJO10A (Prokaryotes > Bacteria > Actinomycetota > Bifidobacterium)
Projected from a reference pathway through KEGG orthologs, so not all of it need apply to this organism.

Reaction sequence 1 (genes listed for only part of it)
Step 1: 5-Phospho-alpha-D-ribose 1-diphosphate <=> 1-(5-Phospho-D-ribosyl)-ATP. 1-(5-Phospho-D-ribosyl)-ATP + Diphosphate <=> ATP + 5-Phospho-alpha-D-ribose 1-diphosphate (R01071, EC 2.4.2.17). Catalysed by ATP phosphoribosyltransferase: hisG (BLD_0478).
Step 2: 1-(5-Phospho-D-ribosyl)-ATP => Phosphoribosyl-AMP. 1-(5-Phospho-D-ribosyl)-ATP + H2O <=> Phosphoribosyl-AMP + Diphosphate (R04035, EC 3.6.1.31). Catalysed by phosphoribosyl-ATP pyrophosphohydrolase: hisI2 (BLD_0479).
Step 3: Phosphoribosyl-AMP => 5-(5-Phospho-D-ribosylaminoformimino)-1-(5-phosphoribosyl)-imidazole-4-carboxamide. Phosphoribosyl-AMP + H2O <=> 5-(5-Phospho-D-ribosylaminoformimino)-1-(5-phosphoribosyl)-imidazole-4-carboxamide (R04037, EC 3.5.4.19). Catalysed by phosphoribosyl-AMP cyclohydrolase: hisI1 (BLD_0412).
Step 4: 5-(5-Phospho-D-ribosylaminoformimino)-1-(5-phosphoribosyl)-imidazole-4-carboxamide <=> N-(5'-Phospho-D-1'-ribulosylformimino)-5-amino-1-(5''-phospho-D-ribosyl)-4-imidazolecarboxamide (R04640, EC 5.3.1.16). Catalysed by phosphoribosyl isomerase A: hisA (BLD_0157).
Step 5: N-(5'-Phospho-D-1'-ribulosylformimino)-5-amino-1-(5''-phospho-D-ribosyl)-4-imidazolecarboxamide => D-erythro-1-(Imidazol-4-yl)glycerol 3-phosphate. N-(5'-Phospho-D-1'-ribulosylformimino)-5-amino-1-(5''-phospho-D-ribosyl)-4-imidazolecarboxamide + L-Glutamine <=> D-erythro-1-(Imidazol-4-yl)glycerol 3-phosphate + 1-(5'-Phosphoribosyl)-5-amino-4-imidazolecarboxamide + L-Glutamate (R04558, EC 4.3.2.10). Catalysed by imidazole glycerol-phosphate synthase subunit HisF: hisF (BLD_0411); imidazole glycerol-phosphate synthase subunit HisH: hisH (BLD_0156).
Step 6: D-erythro-1-(Imidazol-4-yl)glycerol 3-phosphate => 3-(Imidazol-4-yl)-2-oxopropyl phosphate. D-erythro-1-(Imidazol-4-yl)glycerol 3-phosphate <=> 3-(Imidazol-4-yl)-2-oxopropyl phosphate + H2O (R03457, EC 4.2.1.19). Catalysed by imidazoleglycerol-phosphate dehydratase: hisB (BLD_0154).
Step 7: 3-(Imidazol-4-yl)-2-oxopropyl phosphate <=> L-Histidinol phosphate. L-Histidinol phosphate + 2-Oxoglutarate <=> 3-(Imidazol-4-yl)-2-oxopropyl phosphate + L-Glutamate (R03243, EC 2.6.1.9). Catalysed by histidinol-phosphate aminotransferase: hisC (BLD_0153).
Step 8: L-Histidinol phosphate => L-Histidinol. Reaction R03013. No gene is listed for this step.
Step 9: L-Histidinol => L-Histidinal. L-Histidinol + NAD+ <=> L-Histidinal + NADH + H+ (R03012, EC 1.1.1.23). Catalysed by histidinol dehydrogenase: hisD (BLD_0152).
Step 10: L-Histidinal => L-Histidine. L-Histidinal + H2O + NAD+ <=> L-Histidine + NADH + H+ (R01163, EC 1.1.1.23). Catalysed by histidinol dehydrogenase: hisD.

Further reactions
- L-Histidine => Urocanate. L-Histidine <=> Urocanate + Ammonia (R01168, EC 4.3.1.3). Catalysed by histidine ammonia-lyase: hutH (BLD_1584).
- L-Glutamate + L-Cysteine => gamma-L-Glutamyl-L-cysteine. ATP + L-Glutamate + L-Cysteine <=> ADP + Orthophosphate + gamma-L-Glutamyl-L-cysteine (R00894, EC 6.3.2.2). Catalysed by glutamate---cysteine ligase: gshA (BLD_1932).
- Imidazole-4-acetaldehyde => Imidazole-4-acetate. Imidazole-4-acetaldehyde + NAD+ + H2O <=> Imidazole-4-acetate + NADH + H+ (R04065, EC 1.2.1.3). Catalysed by aldehyde dehydrogenase (NAD+): putA1 (BLD_0881).

This pathway is Histidine metabolism - Bifidobacterium longum DJO10A.
KEGG pathway blj00340
Class: Metabolism > Amino acid metabolism
